Pyruvate metabolism in Salmonella enterica subsp enterica serovar Agona str 12 A 06
Subsystem of AGORA2 Salmonella enterica subsp enterica serovar Agona str 12 A 06, a genome-scale metabolic model of Salmonella enterica subsp enterica serovar Agona str 12 A 06, version 2.01. It holds 33 reactions and 64 genes.

1. S-(2-Hydroxyacyl)glutathione hydrolase (2HAGH)
   H2O + S-(2-Hydroxyacyl)glutathione <=> 2-Hydroxy carboxylate + Reduced glutathione  (cytosol)
   Genes: WP_000286123.1

2. Lactoylglutathione Lyase (LGTHL), EC 4.4.1.5
   Reduced glutathione + methylglyoxal => (R)-S-lactoylglutathionate(1-)  (cytosol)
   Genes: SA12_RS06165 or WP_001237787.1

3. Hydroxyacylglutathione Hydrolase (GLYOX), EC 3.1.2.6
   H2O + (R)-S-lactoylglutathionate(1-) => Reduced glutathione + H+ + D-lactate  (cytosol)
   Genes: (SA12_RS22435 or WP_001052773.1) or WP_000286123.1

4. D-Lactate dehydrogenase irreversible (D_LACD), EC 1.1.2.4, 1.1.2.5
   2 Ferricytochrome c + D-lactate => 2 Ferrocytochrome C + 2 H+ + Pyruvate  (cytosol)
   Genes: SA12_RS18310 or WP_000095234.1 or SA12_RS10905

5. 2-aceto-2-hydroxybutanoate synthase (ACHBS), EC 2.2.1.6
   2-Oxobutanoate + H+ + Pyruvate => (S)-2-Aceto-2-hydroxybutanoate + CO2  (cytosol)
   Genes: WP_000168438.1

6. acetylenedicarboxylate carboxy-lyase (pyruvate-forming) (ACTLDCCL)
   Acetylenedicarboxylate + H2O + H+ <=> CO2 + Pyruvate  (cytosol)
   Genes: WP_001173237.1

7. D-Lactate Dehydrogenase (LDH_D), EC 1.1.1.28
   D-lactate + NAD+ <=> H+ + NADH + Pyruvate  (cytosol)
   Genes: (SA12_RS18310 or WP_000095234.1 or SA12_RS10905) or (SA12_RS10905 or WP_000095234.1 or SA12_RS18310)

8. pyruvate formate lyase (PFL), EC 2.3.1.54
   CoA + Pyruvate => Acetyl-CoA + Formate  (cytosol)
   Genes: (SA12_RS14310 or SA12_RS15610 or SA12_RS07410) or (SA12_RS15590 or SA12_RS07405)

9. acetaldehyde dehydrogenase (acetylating) (ACALD), EC 1.2.1.10
   Acetaldehyde + CoA + NAD+ <=> Acetyl-CoA + H+ + NADH  (cytosol)
   Genes: SA12_RS09380 or SA12_RS11430

10. Acetyl-CoA:carbon-dioxide ligase (ADP-forming) (ACCOACL), EC 6.4.1.2
   Acetyl-CoA + Carboxybiotin-carboxyl-carrier protein => Holocarboxylase (biotin covalent bound to Lys residue of apoC) + Malonyl-CoA  (cytosol)
   Genes: SA12_RS19625 and SA12_RS00710

11. Pyruvate-flavodoxin oxidoreductase (EC 1.2.7.-) (POR4), EC 1.2.7.1
   Acetyl-CoA + CO2 + Reduced ferredoxin <=> CoA + Oxidized ferredoxin + H+ + Pyruvate  (cytosol)
   Genes: SA12_RS10925

12. pyruvate oxidase (POX), EC 1.2.2.2
   H2O + Pyruvate + Ubiquinone-8 => Acetate + CO2 + Ubiquinol-8  (cytosol)
   Genes: SA12_RS07175

13. acetate kinase (ACKr), EC 2.7.2.1
   Acetate + ATP <=> Acetyl phosphate + ADP  (cytosol)
   Genes: (SA12_RS14305 or WP_000095689.1 or SA12_RS00860) or (WP_000120647.1 or SA12_RS14305 or WP_001001854.1)

14. acylphosphatase (2) (ACYP_2), EC 3.6.1.7
   Acetyl phosphate + H2O => Acetate + H+ + phosphate  (cytosol)
   Genes: SA12_RS15905

15. Pyrophosphate:acetate phosphotransferase (PPIACPT)
   Acetate + Diphosphate => Acetyl phosphate + phosphate  (cytosol)
   Genes: WP_000855343.1 or SA12_RS02570 or SA12_RS20920 or WP_000428749.1

16. phosphotransacetylase (PTAr), EC 2.3.1.8
   Acetyl-CoA + phosphate <=> Acetyl phosphate + CoA  (cytosol)
   Genes: WP_000086692.1 or SA12_RS00855

17. pyruvate decarboxylase (PYRDC), EC 4.1.1.1
   H+ + Pyruvate => Acetaldehyde + CO2  (cytosol)
   Genes: SA12_RS00510 or SA12_RS00510

18. pyruvate oxidase (PYROX), EC 1.2.3.3
   H+ + O2 + phosphate + Pyruvate => Acetyl phosphate + CO2 + Hydrogen peroxide  (cytosol)
   Genes: WP_000815324.1

19. D-lactate dehydrogenase (LDH_D2), EC 1.1.2.4
   D-lactate + Ubiquinone-8 => Pyruvate + Ubiquinol-8  (cytosol)
   Genes: SA12_RS10905 or SA12_RS18310 or WP_000095234.1

20. aldehyde dehydrogenase (aminoacetaldehyde, nad[c]) (AACGLYDH), EC 1.2.1.3
   Aminoacetaldehyde + H2O + NAD+ <=> Glycine + 2 H+ + NADH  (cytosol)
   Genes: WP_001075642.1 or WP_000985847.1 or WP_000153505.1 or SA12_RS04950 or WP_001097674.1 or WP_000183988.1

21. (R)-Acetoin racemase (ACTNR)
   (R)-Acetoin <=> (S)-Acetoin  (cytosol)
   Genes: SA12_RS19440 or SA12_RS22545 or WP_000816286.1

22. 2-Oxogluterate synthase (AKGS), EC 1.2.4.2, 1.8.1.4, 2.3.1.61
   CO2 + NADH + Succinyl-CoA => 2-Oxoglutarate + CoA + NAD+  (cytosol)
   Genes: SA12_RS01430 or SA12_RS01435 or WP_000972961.1

23. alcohol dehydrogenase (glycerol) (ALCD19), EC 1.1.1.1
   D-Glyceraldehyde + H+ + NADH <=> Glycerol + NAD+  (cytosol)
   Genes: WP_000864936.1 or WP_000152567.1 or SA12_RS10485 or SA12_RS11430 or SA12_RS20815

24. 2-Hydroxyethylenedicarboxylate hydro-lyase (HEDCHL)
   enol-Oxaloacetate <=> Acetylenedicarboxylate + H2O  (cytosol)
   Genes: WP_001173237.1

25. Lactaldehyde Dehydrogenase (LCADi), EC 1.2.1.22
   H2O + (S)-lactaldehyde + NAD+ => 2 H+ + L-lactate + NADH  (cytosol)
   Genes: SA12_RS08230 or SA12_RS19145

26. S lactate acetaldehyde lyase formate forming (LACL)
   L-lactate => Acetaldehyde + Formate  (cytosol)
   Genes: SA12_RS13350

27. L-Lactate dehydrogenase, irreversible (L_LACD)
   2 Ferricytochrome c + L-lactate => 2 Ferrocytochrome C + 2 H+ + Pyruvate  (cytosol)
   Genes: SA12_RS08150

28. L-Lactate dehydrogenase (ubiquinone) (L_LACD2), EC 1.1.2.3
   L-lactate + Ubiquinone-8 => Pyruvate + Ubiquinol-8  (cytosol)
   Genes: SA12_RS08150

29. L-Lactate dehydrogenase (menaquinone) (L_LACD3), EC 1.1.2.3
   L-lactate + Menaquinone 8 => Menaquinol 8 + Pyruvate  (cytosol)
   Genes: SA12_RS08150

30. Lactaldehyde reductase (glycolaldehyde) (LCAR2)
   glycolaldehyde + H+ + NADH <=> 1,2-Ethanediol + NAD+  (cytosol)
   Genes: WP_000009261.1 or SA12_RS04125 or WP_000013562.1

31. Malic Enzyme (NADP) (ME2), EC 1.1.1.40
   L-malate + NADP+ => CO2 + NADPH + Pyruvate  (cytosol)
   Genes: SA12_RS09420 or WP_000344299.1

32. Methylglyoxal Synthase (MGSA), EC 4.2.3.3
   Dihydroxyacetone phosphate => methylglyoxal + phosphate  (cytosol)
   Genes: WP_000424187.1 or SA12_RS15870

33. phosphoenolpyruvate carboxylase (PPC), EC 4.1.1.31
   CO2 + H2O + Phosphoenolpyruvate => H+ + Oxaloacetate + phosphate  (cytosol)
   Genes: SA12_RS19275 or WP_001005548.1